KBase model GCF_000009825.1: Lysine biosynthesis
Organism: Shouchella clausii KSM-K16
9 reactions and 6 genes.
The model file names no subsystems; reactions are grouped by the subsystem or pathway that their identifiers have in BiGG, VMH, KEGG or MetaCyc, so a group may be only a fragment of its pathway.

1. rxn03012, EC 3.5.99.-
   L-2-Amino-6-oxopimelate -> H2O + H+ + tetrahydrodipicolinate  (cytosol)

2. Acetyl-CoA:L-2,3,4,5-tetrahydrodipicolinate N2-acetyltransferase, EC 2.3.1.89
   H2O + Acetyl-CoA + tetrahydrodipicolinate <-> CoA + L-2-Acetamido-6-oxopimelate  (cytosol)
   Genes: ABC_RS12640

3. Acetyl-L,L-diaminopimelate aminotransferase, EC 2.6.1.-
   L-Glutamate + L-2-Acetamido-6-oxopimelate -> 2-Oxoglutarate + N-acetyl-LL-2,6-diaminopimelate  (cytosol)

4. N6-Acetyl-LL-2,6-diaminoheptanedioate amidohydrolase, EC 3.5.1.47
   H2O + N-acetyl-LL-2,6-diaminopimelate <-> Acetate + LL-2,6-Diaminopimelate  (cytosol)
   Genes: ABC_RS12630

5. LL-2,6-Diaminoheptanedioate 2-epimerase, EC 5.1.1.7
   LL-2,6-Diaminopimelate <-> meso-2,6-Diaminopimelate  (cytosol)
   Genes: ABC_RS15295

6. UDP-N-acetylmuramoyl-L-alanyl-D-glutamate:(L)-meso-2,6-diaminoheptanedioate gamma-ligase (ADP-forming), EC 6.3.2.13
   ATP + meso-2,6-Diaminopimelate + UDP-N-acetylmuramoyl-L-alanyl-D-glutamate -> ADP + Phosphate + H+ + UDP-N-acetylmuramoyl-L-alanyl-D-gamma-glutamyl-meso-2-6-diaminopimelate  (cytosol)
   Genes: ABC_RS17935 and ABC_RS12275

7. UDP-N-acetylmuramoyl-L-alanyl-D-glutamyl-meso-2,6-diaminoheptanedioate:D-alanyl-D-alanine ligase(ADP-forming), EC 6.3.2.10, 6.3.2.15
   ATP + Ala-Ala + UDP-N-acetylmuramoyl-L-alanyl-D-gamma-glutamyl-meso-2-6-diaminopimelate -> ADP + Phosphate + H+ + UDP-N-acetylmuramoyl-L-alanyl-D-glutamyl-6-carboxy-L-lysyl-D-alanyl- D-alanine  (cytosol)

8. meso-2,6-diaminoheptanedioate carboxy-lyase (L-lysine-forming), EC 4.1.1.20
   H+ + meso-2,6-Diaminopimelate -> CO2 + L-Lysine  (cytosol)
   Genes: ABC_RS09440

9. 2,3,4,5-Tetrahydrodipicolinate:NADP+ oxidoreductase, EC 1.3.1.26
   NADPH + H+ + Dihydrodipicolinate -> NADP + tetrahydrodipicolinate  (cytosol)